A KEGG organism pathway
Organism: Secondary endosymbiont of Heteropsylla cubana (Prokaryotes > Bacteria > Enterobacteria > unclassified aphid symbionts)
Genes are placed on KEGG's reference pathway by orthology. The organism may not use every step.

## Reaction sequence 1
1) Acetyl-[acyl-carrier protein] + Malonyl-[acyl-carrier protein] => Acetoacetyl-[acp]. Acetyl-[acyl-carrier protein] + Malonyl-[acyl-carrier protein] <=> Acetoacetyl-[acp] + CO2 + Acyl-carrier protein (R04355, EC 2.3.1.41). Catalysed by 3-oxoacyl-[acyl-carrier-protein] synthase I: A35E_00259.
2) Acetoacetyl-[acp] => (3R)-3-Hydroxybutanoyl-[acyl-carrier protein]. (3R)-3-Hydroxybutanoyl-[acyl-carrier protein] + NADP+ <=> Acetoacetyl-[acp] + NADPH + H+ (R04533, EC 1.1.1.100). Catalysed by 3-oxoacyl-[acyl-carrier protein] reductase: A35E_00575.
3) (3R)-3-Hydroxybutanoyl-[acyl-carrier protein] => But-2-enoyl-[acyl-carrier protein]. (3R)-3-Hydroxybutanoyl-[acyl-carrier protein] <=> But-2-enoyl-[acyl-carrier protein] + H2O (R04428, EC 4.2.1.59). Catalysed by 3-hydroxyacyl-[acyl-carrier protein] dehydratase / trans-2-decenoyl-[acyl-carrier protein] isomerase: A35E_00580; 3-hydroxyacyl-[acyl-carrier-protein] dehydratase: A35E_00507.
4) But-2-enoyl-[acyl-carrier protein] => Butyryl-[acp]. Butyryl-[acp] + NAD+ <=> But-2-enoyl-[acyl-carrier protein] + NADH + H+ (R04429, EC 1.3.1.9). Catalysed by enoyl-[acyl-carrier protein] reductase I: A35E_00085. Alternatively: Butyryl-[acp] + NADP+ <=> But-2-enoyl-[acyl-carrier protein] + NADPH + H+ (R04430, EC 1.3.1.10). Catalysed by enoyl-[acyl-carrier protein] reductase I: A35E_00085.
5) Butyryl-[acp] + Malonyl-[acyl-carrier protein] => 3-Oxohexanoyl-[acp]. Butyryl-[acp] + Malonyl-[acyl-carrier protein] <=> 3-Oxohexanoyl-[acp] + CO2 + Acyl-carrier protein (R04952, EC 2.3.1.41). Catalysed by 3-oxoacyl-[acyl-carrier-protein] synthase I: A35E_00259.
6) 3-Oxohexanoyl-[acp] => (3R)-3-Hydroxyhexanoyl-[acyl-carrier protein]. (3R)-3-Hydroxyhexanoyl-[acyl-carrier protein] + NADP+ <=> 3-Oxohexanoyl-[acp] + NADPH + H+ (R04953, EC 1.1.1.100). Catalysed by 3-oxoacyl-[acyl-carrier protein] reductase: A35E_00575.
7) (3R)-3-Hydroxyhexanoyl-[acyl-carrier protein] => trans-Hex-2-enoyl-[acp]. (3R)-3-Hydroxyhexanoyl-[acyl-carrier protein] <=> trans-Hex-2-enoyl-[acp] + H2O (R04954, EC 4.2.1.59). Catalysed by 3-hydroxyacyl-[acyl-carrier protein] dehydratase / trans-2-decenoyl-[acyl-carrier protein] isomerase: A35E_00580; 3-hydroxyacyl-[acyl-carrier-protein] dehydratase: A35E_00507.
8) trans-Hex-2-enoyl-[acp] => Hexanoyl-[acp]. Hexanoyl-[acp] + NAD+ <=> trans-Hex-2-enoyl-[acp] + NADH + H+ (R04955, EC 1.3.1.9). Catalysed by enoyl-[acyl-carrier protein] reductase I: A35E_00085. Alternatively: Hexanoyl-[acp] + NADP+ <=> trans-Hex-2-enoyl-[acp] + NADPH + H+ (R04956, EC 1.3.1.10). Catalysed by enoyl-[acyl-carrier protein] reductase I: A35E_00085.
9) Hexanoyl-[acp] + Malonyl-[acyl-carrier protein] => 3-Oxooctanoyl-[acp]. Hexanoyl-[acp] + Malonyl-[acyl-carrier protein] <=> 3-Oxooctanoyl-[acp] + CO2 + Acyl-carrier protein (R04957, EC 2.3.1.41). Catalysed by 3-oxoacyl-[acyl-carrier-protein] synthase I: A35E_00259.
10) 3-Oxooctanoyl-[acp] => (3R)-3-Hydroxyoctanoyl-[acyl-carrier protein]. (3R)-3-Hydroxyoctanoyl-[acyl-carrier protein] + NADP+ <=> 3-Oxooctanoyl-[acp] + NADPH + H+ (R04536, EC 1.1.1.100). Catalysed by 3-oxoacyl-[acyl-carrier protein] reductase: A35E_00575.
11) (3R)-3-Hydroxyoctanoyl-[acyl-carrier protein] => trans-Oct-2-enoyl-[acp]. (3R)-3-Hydroxyoctanoyl-[acyl-carrier protein] <=> trans-Oct-2-enoyl-[acp] + H2O (R04537, EC 4.2.1.59). Catalysed by 3-hydroxyacyl-[acyl-carrier protein] dehydratase / trans-2-decenoyl-[acyl-carrier protein] isomerase: A35E_00580; 3-hydroxyacyl-[acyl-carrier-protein] dehydratase: A35E_00507.
12) trans-Oct-2-enoyl-[acp] => Octanoyl-[acp]. Octanoyl-[acp] + NAD+ <=> trans-Oct-2-enoyl-[acp] + NADH + H+ (R04958, EC 1.3.1.9). Catalysed by enoyl-[acyl-carrier protein] reductase I: A35E_00085. Alternatively: Octanoyl-[acp] + NADP+ <=> trans-Oct-2-enoyl-[acp] + NADPH + H+ (R04959, EC 1.3.1.10). Catalysed by enoyl-[acyl-carrier protein] reductase I: A35E_00085.
13) Octanoyl-[acp] + Malonyl-[acyl-carrier protein] => 3-Oxodecanoyl-[acp]. Octanoyl-[acp] + Malonyl-[acyl-carrier protein] <=> 3-Oxodecanoyl-[acp] + CO2 + Acyl-carrier protein (R04960, EC 2.3.1.41). Catalysed by 3-oxoacyl-[acyl-carrier-protein] synthase I: A35E_00259.
14) 3-Oxodecanoyl-[acp] => (3R)-3-Hydroxydecanoyl-[acyl-carrier protein]. (3R)-3-Hydroxydecanoyl-[acyl-carrier protein] + NADP+ <=> 3-Oxodecanoyl-[acp] + NADPH (R04534, EC 1.1.1.100). Catalysed by 3-oxoacyl-[acyl-carrier protein] reductase: A35E_00575.
15) (3R)-3-Hydroxydecanoyl-[acyl-carrier protein] => trans-Dec-2-enoyl-[acp]. (3R)-3-Hydroxydecanoyl-[acyl-carrier protein] <=> trans-Dec-2-enoyl-[acp] + H2O (R04535, EC 4.2.1.59). Catalysed by 3-hydroxyacyl-[acyl-carrier protein] dehydratase / trans-2-decenoyl-[acyl-carrier protein] isomerase: A35E_00580; 3-hydroxyacyl-[acyl-carrier-protein] dehydratase: A35E_00507.
16) trans-Dec-2-enoyl-[acp] => Decanoyl-[acp]. Decanoyl-[acp] + NAD+ <=> trans-Dec-2-enoyl-[acp] + NADH + H+ (R04961, EC 1.3.1.9). Catalysed by enoyl-[acyl-carrier protein] reductase I: A35E_00085. Alternatively: Decanoyl-[acp] + NADP+ <=> trans-Dec-2-enoyl-[acp] + NADPH + H+ (R04962, EC 1.3.1.10). Catalysed by enoyl-[acyl-carrier protein] reductase I: A35E_00085.
17) Decanoyl-[acp] + Malonyl-[acyl-carrier protein] => 3-Oxododecanoyl-[acp]. Decanoyl-[acp] + Malonyl-[acyl-carrier protein] <=> 3-Oxododecanoyl-[acp] + CO2 + Acyl-carrier protein (R04963, EC 2.3.1.41). Catalysed by 3-oxoacyl-[acyl-carrier-protein] synthase I: A35E_00259.
18) 3-Oxododecanoyl-[acp] => (3R)-3-Hydroxydodecanoyl-[acyl-carrier protein]. (3R)-3-Hydroxydodecanoyl-[acyl-carrier protein] + NADP+ <=> 3-Oxododecanoyl-[acp] + NADPH + H+ (R04964, EC 1.1.1.100). Catalysed by 3-oxoacyl-[acyl-carrier protein] reductase: A35E_00575.
19) (3R)-3-Hydroxydodecanoyl-[acyl-carrier protein] => trans-Dodec-2-enoyl-[acp]. (3R)-3-Hydroxydodecanoyl-[acyl-carrier protein] <=> trans-Dodec-2-enoyl-[acp] + H2O (R04965, EC 4.2.1.59). Catalysed by 3-hydroxyacyl-[acyl-carrier protein] dehydratase / trans-2-decenoyl-[acyl-carrier protein] isomerase: A35E_00580; 3-hydroxyacyl-[acyl-carrier-protein] dehydratase: A35E_00507.
20) trans-Dodec-2-enoyl-[acp] => Dodecanoyl-[acyl-carrier protein]. Dodecanoyl-[acyl-carrier protein] + NAD+ <=> trans-Dodec-2-enoyl-[acp] + NADH + H+ (R04724, EC 1.3.1.9). Catalysed by enoyl-[acyl-carrier protein] reductase I: A35E_00085. Alternatively: Dodecanoyl-[acyl-carrier protein] + NADP+ <=> trans-Dodec-2-enoyl-[acp] + NADPH + H+ (R04725, EC 1.3.1.10). Catalysed by enoyl-[acyl-carrier protein] reductase I: A35E_00085.
21) Dodecanoyl-[acyl-carrier protein] + Malonyl-[acyl-carrier protein] => 3-Oxotetradecanoyl-[acp]. Dodecanoyl-[acyl-carrier protein] + Malonyl-[acyl-carrier protein] <=> 3-Oxotetradecanoyl-[acp] + CO2 + Acyl-carrier protein (R04726, EC 2.3.1.41). Catalysed by 3-oxoacyl-[acyl-carrier-protein] synthase I: A35E_00259.
22) 3-Oxotetradecanoyl-[acp] => (3R)-3-Hydroxytetradecanoyl-[acyl-carrier protein]. (3R)-3-Hydroxytetradecanoyl-[acyl-carrier protein] + NADP+ <=> 3-Oxotetradecanoyl-[acp] + NADPH + H+ (R04566, EC 1.1.1.100). Catalysed by 3-oxoacyl-[acyl-carrier protein] reductase: A35E_00575.
23) (3R)-3-Hydroxytetradecanoyl-[acyl-carrier protein] => trans-Tetradec-2-enoyl-[acp]. (3R)-3-Hydroxytetradecanoyl-[acyl-carrier protein] <=> trans-Tetradec-2-enoyl-[acp] + H2O (R04568, EC 4.2.1.59). Catalysed by 3-hydroxyacyl-[acyl-carrier protein] dehydratase / trans-2-decenoyl-[acyl-carrier protein] isomerase: A35E_00580; 3-hydroxyacyl-[acyl-carrier-protein] dehydratase: A35E_00507.
24) trans-Tetradec-2-enoyl-[acp] => Tetradecanoyl-[acp]. Tetradecanoyl-[acp] + NAD+ <=> trans-Tetradec-2-enoyl-[acp] + NADH + H+ (R04966, EC 1.3.1.9). Catalysed by enoyl-[acyl-carrier protein] reductase I: A35E_00085. Alternatively: Tetradecanoyl-[acp] + NADP+ <=> trans-Tetradec-2-enoyl-[acp] + NADPH + H+ (R04967, EC 1.3.1.10). Catalysed by enoyl-[acyl-carrier protein] reductase I: A35E_00085.
25) Tetradecanoyl-[acp] + Malonyl-[acyl-carrier protein] => 3-Oxohexadecanoyl-[acp]. Tetradecanoyl-[acp] + Malonyl-[acyl-carrier protein] <=> 3-Oxohexadecanoyl-[acp] + CO2 + Acyl-carrier protein (R04968, EC 2.3.1.41). Catalysed by 3-oxoacyl-[acyl-carrier-protein] synthase I: A35E_00259.
26) 3-Oxohexadecanoyl-[acp] => (3R)-3-Hydroxypalmitoyl-[acyl-carrier protein]. (3R)-3-Hydroxypalmitoyl-[acyl-carrier protein] + NADP+ <=> 3-Oxohexadecanoyl-[acp] + NADPH + H+ (R04543, EC 1.1.1.100). Catalysed by 3-oxoacyl-[acyl-carrier protein] reductase: A35E_00575.
27) (3R)-3-Hydroxypalmitoyl-[acyl-carrier protein] => trans-Hexadec-2-enoyl-[acp]. (3R)-3-Hydroxypalmitoyl-[acyl-carrier protein] <=> trans-Hexadec-2-enoyl-[acp] + H2O (R04544, EC 4.2.1.59). Catalysed by 3-hydroxyacyl-[acyl-carrier protein] dehydratase / trans-2-decenoyl-[acyl-carrier protein] isomerase: A35E_00580; 3-hydroxyacyl-[acyl-carrier-protein] dehydratase: A35E_00507.
28) trans-Hexadec-2-enoyl-[acp] => Hexadecanoyl-[acp]. Hexadecanoyl-[acp] + NAD+ <=> trans-Hexadec-2-enoyl-[acp] + NADH + H+ (R04969, EC 1.3.1.9). Catalysed by enoyl-[acyl-carrier protein] reductase I: A35E_00085. Alternatively: Hexadecanoyl-[acp] + NADP+ <=> trans-Hexadec-2-enoyl-[acp] + NADPH + H+ (R04970, EC 1.3.1.10). Catalysed by enoyl-[acyl-carrier protein] reductase I: A35E_00085.

## Reaction sequence 2 (genes listed for only part of it)
1) Acetyl-CoA => Malonyl-CoA. ATP + Acetyl-CoA + HCO3- <=> ADP + Orthophosphate + Malonyl-CoA (R00742, EC 6.4.1.2). Catalysed by acetyl-CoA carboxylase, biotin carboxylase subunit: A35E_00039; acetyl-CoA carboxylase carboxyl transferase subunit alpha: A35E_00511; acetyl-CoA carboxylase carboxyl transferase subunit beta: A35E_00169; acetyl-CoA carboxylase biotin carboxyl carrier protein: A35E_00040.
2) Malonyl-CoA => Malonyl-[acyl-carrier protein]. Malonyl-CoA + Acyl-carrier protein <=> CoA + Malonyl-[acyl-carrier protein] (R01626, EC 2.3.1.39). Catalysed by [acyl-carrier-protein] S-malonyltransferase: A35E_00574.
3) From the substrate of step 1: Acetyl-CoA => Acetyl-[acyl-carrier protein]. Reaction R01624. No gene is listed for this step.
4) Acetyl-[acyl-carrier protein] + Malonyl-[acyl-carrier protein] => Acetoacetyl-[acp]. Reaction R04355 (A35E_00259), as in step 1 of reaction sequence 1.
  Alternative to steps 3-4: Acetyl-CoA + Malonyl-[acyl-carrier protein] => Acetoacetyl-[acp]. Acetyl-CoA + Malonyl-[acyl-carrier protein] <=> Acetoacetyl-[acp] + CoA + CO2 (R10707, EC 2.3.1.180). Catalysed by 3-oxoacyl-[acyl-carrier-protein] synthase III: A35E_00573.

## Further reactions
  Hexadecanoyl-[acp] => 3-Oxostearoyl-[acp]. Hexadecanoyl-[acp] + Malonyl-[acyl-carrier protein] <=> 3-Oxostearoyl-[acp] + Acyl-carrier protein + CO2 (R07762, EC 2.3.1.41). Catalysed by 3-oxoacyl-[acyl-carrier-protein] synthase I: A35E_00259.
  3-Oxostearoyl-[acp] => (3R)-3-Hydroxyoctadecanoyl-[acyl-carrier protein]. 3-Oxostearoyl-[acp] + NADPH + H+ <=> (3R)-3-Hydroxyoctadecanoyl-[acyl-carrier protein] + NADP+ (R07763, EC 1.1.1.100). Catalysed by 3-oxoacyl-[acyl-carrier protein] reductase: A35E_00575.
  (3R)-3-Hydroxyoctadecanoyl-[acyl-carrier protein] => (2E)-Octadecenoyl-[acp]. (3R)-3-Hydroxyoctadecanoyl-[acyl-carrier protein] <=> (2E)-Octadecenoyl-[acp] + H2O (R07764, EC 2.3.1.-, 4.2.1.-). Catalysed by 3-hydroxyacyl-[acyl-carrier-protein] dehydratase: A35E_00507.
  (2E)-Octadecenoyl-[acp] => Octadecanoyl-[acyl-carrier protein]. (2E)-Octadecenoyl-[acp] + NADH + H+ <=> Octadecanoyl-[acyl-carrier protein] + NAD+ (R07765, EC 1.3.1.9). Catalysed by enoyl-[acyl-carrier protein] reductase I: A35E_00085.

The pathway described above: Fatty acid metabolism - Secondary endosymbiont of Heteropsylla cubana
KEGG pathway sehc01212
Class: Pathway map

## Modules complete in this genome
  Fatty acid biosynthesis, initiation (M00082)
  Fatty acid biosynthesis, elongation (M00083)
